A KEGG organism pathway
Organism: Bacillus velezensis JS25R (Prokaryotes > Bacteria > Bacilli > Bacillus) (part 4 of 7)
The steps and any description are KEGG's general ones. This genome's genes are matched to them by orthology.

## Reaction sequence 59 (genes listed for only part of it)
(23) (S)-Hydroxyhexanoyl-CoA <=> 3-Oxohexanoyl-CoA. (S)-Hydroxyhexanoyl-CoA + NAD+ <=> 3-Oxohexanoyl-CoA + NADH + H+ (R04748, EC 1.1.1.35). Catalysed by 3-hydroxyacyl-CoA dehydrogenase: fadN.
(24) 3-Oxohexanoyl-CoA <=> Butanoyl-CoA + Acetyl-CoA. Acetyl-CoA + Butanoyl-CoA <=> CoA + 3-Oxohexanoyl-CoA (R01177, EC 2.3.1.16, 2.3.1.9). Catalysed by acetyl-CoA C-acetyltransferase: yhfS (NG74_01061), mmgA (NG74_02350); acetyl-CoA acyltransferase: fadA.
(25) Butanoyl-CoA <=> Crotonoyl-CoA. Reaction R01175. No gene is listed for this step.
(26) Crotonoyl-CoA <=> (S)-3-Hydroxybutanoyl-CoA. (S)-3-Hydroxybutanoyl-CoA <=> Crotonoyl-CoA + H2O (R03026, EC 4.2.1.150, 4.2.1.17). Catalysed by short-chain-enoyl-CoA hydratase: echA8 (NG74_01910); enoyl-CoA hydratase: fadB.
(27) (S)-3-Hydroxybutanoyl-CoA <=> Acetoacetyl-CoA. (S)-3-Hydroxybutanoyl-CoA + NAD+ <=> Acetoacetyl-CoA + NADH + H+ (R01975, EC 1.1.1.35). Catalysed by 3-hydroxyacyl-CoA dehydrogenase: fadN.
(28) Acetoacetyl-CoA <=> Acetyl-CoA. 2 Acetyl-CoA <=> CoA + Acetoacetyl-CoA (R00238, EC 2.3.1.16, 2.3.1.9). Catalysed by acetyl-CoA C-acetyltransferase: yhfS, mmgA; acetyl-CoA acyltransferase: fadA.

## Reaction sequence 60
(1) L-Glutamate <=> L-Glutamyl-tRNA(Glu). tRNA(Glu) + L-Glutamate + ATP <=> L-Glutamyl-tRNA(Glu) + Diphosphate + AMP (R05578, EC 6.1.1.24). Catalysed by nondiscriminating glutamyl-tRNA synthetase: gltX (NG74_00115).
(2) L-Glutamyl-tRNA(Glu) <=> (S)-4-Amino-5-oxopentanoate. Reaction R04109 (hemA), as in step 1 of reaction sequence 16.
(3) (S)-4-Amino-5-oxopentanoate <=> 5-Aminolevulinate. Reaction R02272 (hemL1, hemL), as in step 2 of reaction sequence 16.
(4) 5-Aminolevulinate <=> Porphobilinogen. Reaction R00036 (hemB), as in step 3 of reaction sequence 16.
(5) Porphobilinogen <=> Hydroxymethylbilane. Reaction R00084 (hemC), as in step 4 of reaction sequence 16.
(6) Hydroxymethylbilane <=> Uroporphyrinogen III. Reaction R03165 (NG74_01254, NG74_02650, nasF), as in step 5 of reaction sequence 16.
(7) Uroporphyrinogen III <=> Coproporphyrinogen III. Reaction R03197 (hemE), as in step 6 of reaction sequence 16.
(8) Coproporphyrinogen III <=> Protoporphyrinogen IX. Coproporphyrinogen III + 2 S-Adenosyl-L-methionine <=> Protoporphyrinogen IX + 2 CO2 + 2 L-Methionine + 2 5'-Deoxyadenosine (R06895, EC 1.3.98.3). Catalysed by oxygen-independent coproporphyrinogen III oxidase: hemZ (NG74_01014), hemN (NG74_02486).
(9) Protoporphyrinogen IX <=> Protoporphyrin. Protoporphyrinogen IX + 3 Oxygen <=> Protoporphyrin + 3 Hydrogen peroxide (R03222, EC 1.3.3.4). Catalysed by protoporphyrinogen/coproporphyrinogen III oxidase: hemY.
(10) Protoporphyrin <=> Heme. Protoporphyrin + Fe2+ <=> Heme + 2 H+ (R00310, EC 4.98.1.1). Catalysed by protoporphyrin/coproporphyrin ferrochelatase: hemH.

## Reaction sequence 61 (genes listed for only part of it)
(1) L-Aspartate <=> 4-Phospho-L-aspartate. Reaction R00480 (yclM, lysC_1, lysC_2), as in step 1 of reaction sequence 10.
(2) 4-Phospho-L-aspartate <=> L-Aspartate 4-semialdehyde. Reaction R02291 (asd_2), as in step 2 of reaction sequence 10.
(3) L-Aspartate 4-semialdehyde <=> (2S,4S)-4-Hydroxy-2,3,4,5-tetrahydrodipicolinate. Reaction R10147 (dapA_1, dapA_2), as in step 3 of reaction sequence 10.
(4) (2S,4S)-4-Hydroxy-2,3,4,5-tetrahydrodipicolinate <=> 2,3,4,5-Tetrahydrodipicolinate. Reaction R04198 (dapB), as in step 4 of reaction sequence 10. Alternatively: Reaction R04199 (dapB), as in step 4 of reaction sequence 10.
(5) 2,3,4,5-Tetrahydrodipicolinate <=> N-Succinyl-2-L-amino-6-oxoheptanedioate. Reaction R04365. No gene is listed for this step.
(6) N-Succinyl-2-L-amino-6-oxoheptanedioate <=> N-Succinyl-LL-2,6-diaminoheptanedioate. N-Succinyl-LL-2,6-diaminoheptanedioate + 2-Oxoglutarate <=> N-Succinyl-2-L-amino-6-oxoheptanedioate + L-Glutamate (R04475, EC 2.6.1.17). Catalysed by acetylornithine/N-succinyldiaminopimelate aminotransferase: argD_2.
(7) N-Succinyl-LL-2,6-diaminoheptanedioate <=> LL-2,6-Diaminoheptanedioate. N-Succinyl-LL-2,6-diaminoheptanedioate + H2O <=> Succinate + LL-2,6-Diaminoheptanedioate (R02734, EC 3.5.1.18). Catalysed by succinyl-diaminopimelate desuccinylase: NG74_02851.
(8) LL-2,6-Diaminoheptanedioate <=> meso-2,6-Diaminoheptanedioate. Reaction R02735 (dapF), as in step 8 of reaction sequence 10.
(9) meso-2,6-Diaminoheptanedioate <=> L-Lysine. Reaction R00451 (lysA), as in step 9 of reaction sequence 10.

## Reaction sequence 62 (genes listed for only part of it)
(1) Malonyl-[acyl-carrier protein] <=> Malonyl-[acp] methyl ester. Reaction R09543. No gene is listed for this step.
(2) Malonyl-[acp] methyl ester <=> 3-Ketoglutaryl-[acp] methyl ester. Malonyl-[acp] methyl ester + Malonyl-[acyl-carrier protein] <=> 3-Ketoglutaryl-[acp] methyl ester + CO2 + Acyl-carrier protein (R10115, EC 2.3.1.179). Catalysed by 3-oxoacyl-[acyl-carrier-protein] synthase II: fabF_1, fabF_2.
(3) 3-Ketoglutaryl-[acp] methyl ester <=> 3-Hydroxyglutaryl-[acp] methyl ester. 3-Ketoglutaryl-[acp] methyl ester + NADPH + H+ <=> 3-Hydroxyglutaryl-[acp] methyl ester + NADP+ (R10116, EC 1.1.1.100). Catalysed by 3-oxoacyl-[acyl-carrier protein] reductase: fabG_1, fabG_2, fabG_4, fabG_5.
(4) 3-Hydroxyglutaryl-[acp] methyl ester <=> Enoylglutaryl-[acp] methyl ester. 3-Hydroxyglutaryl-[acp] methyl ester <=> Enoylglutaryl-[acp] methyl ester + H2O (R10117, EC 4.2.1.59). Catalysed by 3-hydroxyacyl-[acyl-carrier-protein] dehydratase: fabZ_1, fabZ_2.
(5) Enoylglutaryl-[acp] methyl ester <=> Glutaryl-[acp] methyl ester. Enoylglutaryl-[acp] methyl ester + NADPH + H+ <=> Glutaryl-[acp] methyl ester + NADP+ (R10118, EC 1.3.1.10). Catalysed by enoyl-[acyl-carrier protein] reductase I: fabI.
(6) Glutaryl-[acp] methyl ester <=> 3-Ketopimeloyl-[acp] methyl ester. Glutaryl-[acp] methyl ester + Malonyl-[acyl-carrier protein] <=> 3-Ketopimeloyl-[acp] methyl ester + CO2 + Acyl-carrier protein (R10119, EC 2.3.1.179). Catalysed by 3-oxoacyl-[acyl-carrier-protein] synthase II: fabF_1, fabF_2.
(7) 3-Ketopimeloyl-[acp] methyl ester <=> 3-Hydroxypimeloyl-[acp] methyl ester. 3-Ketopimeloyl-[acp] methyl ester + NADPH + H+ <=> 3-Hydroxypimeloyl-[acp] methyl ester + NADP+ (R10120, EC 1.1.1.100). Catalysed by 3-oxoacyl-[acyl-carrier protein] reductase: fabG_1, fabG_2, fabG_4, fabG_5.
(8) 3-Hydroxypimeloyl-[acp] methyl ester <=> Enoylpimeloyl-[acp] methyl ester. 3-Hydroxypimeloyl-[acp] methyl ester <=> Enoylpimeloyl-[acp] methyl ester + H2O (R10121, EC 4.2.1.59). Catalysed by 3-hydroxyacyl-[acyl-carrier-protein] dehydratase: fabZ_1, fabZ_2.
(9) Enoylpimeloyl-[acp] methyl ester <=> Pimeloyl-[acyl-carrier protein] methyl ester. Enoylpimeloyl-[acp] methyl ester + NADPH + H+ <=> Pimeloyl-[acyl-carrier protein] methyl ester + NADP+ (R10122, EC 1.3.1.10). Catalysed by enoyl-[acyl-carrier protein] reductase I: fabI.
(10) Pimeloyl-[acyl-carrier protein] methyl ester <=> Pimeloyl-[acyl-carrier protein]. Reaction R09725. No gene is listed for this step.

## Reaction sequence 63
(1) Chorismate <=> Anthranilate. Chorismate + Ammonia <=> Anthranilate + Pyruvate + H2O (R00985, EC 4.1.3.27). Catalysed by anthranilate synthase component I: trpE (NG74_02183). Alternatively: Chorismate + L-Glutamine <=> Anthranilate + Pyruvate + L-Glutamate (R00986, EC 4.1.3.27). Catalysed by anthranilate synthase component I: trpE.
(2) Anthranilate <=> N-(5-Phospho-D-ribosyl)anthranilate. N-(5-Phospho-D-ribosyl)anthranilate + Diphosphate <=> Anthranilate + 5-Phospho-alpha-D-ribose 1-diphosphate (R01073, EC 2.4.2.18). Catalysed by anthranilate phosphoribosyltransferase: trpD (NG74_02182).
(3) N-(5-Phospho-D-ribosyl)anthranilate <=> 1-(2-Carboxyphenylamino)-1-deoxy-D-ribulose 5-phosphate (R03509, EC 5.3.1.24). Catalysed by phosphoribosylanthranilate isomerase: trpF (NG74_02180).
(4) 1-(2-Carboxyphenylamino)-1-deoxy-D-ribulose 5-phosphate <=> Indoleglycerol phosphate. 1-(2-Carboxyphenylamino)-1-deoxy-D-ribulose 5-phosphate <=> Indoleglycerol phosphate + CO2 + H2O (R03508, EC 4.1.1.48). Catalysed by indole-3-glycerol phosphate synthase: trpC (NG74_02181).
(5) Indoleglycerol phosphate <=> L-Tryptophan. L-Serine + Indoleglycerol phosphate <=> L-Tryptophan + D-Glyceraldehyde 3-phosphate + H2O (R02722, EC 4.2.1.20). Catalysed by tryptophan synthase alpha chain: trpA (NG74_02178); tryptophan synthase beta chain: trpB (NG74_02179).

## Reaction sequence 64
(1) L-Glutamine <=> Carbamoyl phosphate. 2 ATP + L-Glutamine + HCO3- + H2O <=> 2 ADP + Orthophosphate + L-Glutamate + Carbamoyl phosphate (R00575, EC 6.3.5.5). Catalysed by carbamoyl-phosphate synthase large subunit: carB_1 (NG74_01135), carB_2 (NG74_01596); carbamoyl-phosphate synthase small subunit: carA_1 (NG74_01134), carA_2 (NG74_01595).
(2) Carbamoyl phosphate <=> N-Carbamoyl-L-aspartate. Carbamoyl phosphate + L-Aspartate <=> Orthophosphate + N-Carbamoyl-L-aspartate (R01397, EC 2.1.3.2). Catalysed by aspartate carbamoyltransferase catalytic subunit: pyrB (NG74_01593).
(3) N-Carbamoyl-L-aspartate <=> (S)-Dihydroorotate. (S)-Dihydroorotate + H2O <=> N-Carbamoyl-L-aspartate (R01993, EC 3.5.2.3). Catalysed by dihydroorotase: pyrC (NG74_01594).
(4) (S)-Dihydroorotate <=> Orotate. (S)-Dihydroorotate + NAD+ <=> Orotate + H+ + NADH (R01869, EC 1.3.1.14). Catalysed by dihydroorotate dehydrogenase electron transfer subunit: pyrK (NG74_01597); dihydroorotate dehydrogenase (NAD+) catalytic subunit: pyrD (NG74_01598).
(5) Orotate + 5-Phospho-alpha-D-ribose 1-diphosphate <=> Orotidine 5'-phosphate. Orotidine 5'-phosphate + Diphosphate <=> Orotate + 5-Phospho-alpha-D-ribose 1-diphosphate (R01870, EC 2.4.2.10). Catalysed by orotate phosphoribosyltransferase: pyrE (NG74_01600).
(6) Orotidine 5'-phosphate <=> UMP. Orotidine 5'-phosphate <=> UMP + CO2 (R00965, EC 4.1.1.23). Catalysed by orotidine-5'-phosphate decarboxylase: pyrF (NG74_01599).

## Reaction sequence 65 (genes listed for only part of it)
(1) L-Leucine <=> 4-Methyl-2-oxopentanoate. L-Leucine + 2-Oxoglutarate <=> 4-Methyl-2-oxopentanoate + L-Glutamate (R01090, EC 2.6.1.42). Catalysed by branched-chain amino acid aminotransferase: ilvE, ilvK.
(2) 4-Methyl-2-oxopentanoate + Enzyme N6-(lipoyl)lysine => [Dihydrolipoyllysine-residue (2-methylpropanoyl)transferase] S-(3-methylbutanoyl)dihydrolipoyllysine. 4-Methyl-2-oxopentanoate + Thiamin diphosphate <=> 3-Methyl-1-hydroxybutyl-ThPP + CO2 (R07601, EC 1.2.4.4). Catalysed by 2-oxoisovalerate dehydrogenase E1 component subunit alpha: bfmBAA (NG74_02338); 2-oxoisovalerate dehydrogenase E1 component subunit beta: bfmBAB (NG74_02337). Then: 3-Methyl-1-hydroxybutyl-ThPP + Enzyme N6-(lipoyl)lysine <=> [Dihydrolipoyllysine-residue (2-methylpropanoyl)transferase] S-(3-methylbutanoyl)dihydrolipoyllysine + Thiamin diphosphate (R07602, EC 1.2.4.4). Catalysed by 2-oxoisovalerate dehydrogenase E1 component subunit alpha: bfmBAA; 2-oxoisovalerate dehydrogenase E1 component subunit beta: bfmBAB.
(3) [Dihydrolipoyllysine-residue (2-methylpropanoyl)transferase] S-(3-methylbutanoyl)dihydrolipoyllysine <=> 3-Methylbutanoyl-CoA + Enzyme N6-(dihydrolipoyl)lysine. 3-Methylbutanoyl-CoA + Enzyme N6-(dihydrolipoyl)lysine <=> CoA + [Dihydrolipoyllysine-residue (2-methylpropanoyl)transferase] S-(3-methylbutanoyl)dihydrolipoyllysine (R04097, EC 2.3.1.168). Catalysed by 2-oxoisovalerate dehydrogenase E2 component (dihydrolipoyl transacylase): odhB_2 (NG74_02336).
(4) Enzyme N6-(dihydrolipoyl)lysine <=> Enzyme N6-(lipoyl)lysine. Reaction R07618 (pdhD_1, pdhD_2, lpd), as in step 6 of reaction sequence 5.
(5) From the product of step 3: 3-Methylbutanoyl-CoA <=> 3-Methylcrotonyl-CoA. Reaction R04095. No gene is listed for this step.
(6) 3-Methylcrotonyl-CoA <=> 3-Methylglutaconyl-CoA. Reaction R04138. No gene is listed for this step.
(7) 3-Methylglutaconyl-CoA <=> (S)-3-Hydroxy-3-methylglutaryl-CoA. Reaction R02085. No gene is listed for this step.
(8) (S)-3-Hydroxy-3-methylglutaryl-CoA <=> Acetoacetate. (S)-3-Hydroxy-3-methylglutaryl-CoA <=> Acetyl-CoA + Acetoacetate (R01360, EC 4.1.3.4). Catalysed by hydroxymethylglutaryl-CoA lyase: yngG (NG74_01911).

## Reaction sequence 66 (genes listed for only part of it)
(1) D-Glucuronate <=> D-Fructuronate (R01482, EC 5.3.1.12). Catalysed by glucuronate isomerase: uxaC.
(2) D-Fructuronate <=> D-Mannonate. Reaction R02454. No gene is listed for this step.
(3) D-Mannonate <=> 2-Dehydro-3-deoxy-D-gluconate. D-Mannonate <=> 2-Dehydro-3-deoxy-D-gluconate + H2O (R05606, EC 4.2.1.8). Catalysed by mannonate dehydratase: uxuA (NG74_01876).
(4) 2-Dehydro-3-deoxy-D-gluconate <=> 2-Dehydro-3-deoxy-6-phospho-D-gluconate. Reaction R01541 (kdgK), as in step 4 of reaction sequence 34.
(5) 2-Dehydro-3-deoxy-6-phospho-D-gluconate <=> Pyruvate + D-Glyceraldehyde 3-phosphate. Reaction R05605 (kdgA), as in step 5 of reaction sequence 34.

## Reaction sequence 67 (genes listed for only part of it)
(1) Acetyl-CoA <=> Acetoacetyl-CoA. Reaction R00238 (yhfS, mmgA, fadA), as in step 28 of reaction sequence 59.
(2) Acetoacetyl-CoA + Acetyl-CoA <=> (S)-3-Hydroxy-3-methylglutaryl-CoA. Reaction R01978. No gene is listed for this step.
(3) (S)-3-Hydroxy-3-methylglutaryl-CoA <=> Acetoacetate + Acetyl-CoA. Reaction R01360 (yngG), as in step 8 of reaction sequence 65.
(4) Acetoacetate <=> (R)-3-Hydroxybutanoate. (R)-3-Hydroxybutanoate + NAD+ <=> Acetoacetate + NADH + H+ (R01361, EC 1.1.1.30). Catalysed by 3-hydroxybutyrate dehydrogenase: bdhA_1 (NG74_01896).
(5) From the product of step 3: Acetoacetate <=> Acetone. Acetoacetate <=> Acetone + CO2 (R01366, EC 4.1.1.4). Catalysed by acetoacetate decarboxylase: adc (NG74_03152).

## Reaction sequence 68 (genes listed for only part of it)
(1) AMP <=> IMP. Reaction R00181. No gene is listed for this step.
(2) IMP <=> Inosine. IMP + H2O <=> Inosine + Orthophosphate (R01126, EC 3.1.3.5). Catalysed by 5'-nucleotidase: yhcR_1 (NG74_00952); 2',3'-cyclic-nucleotide 2'-phosphodiesterase / 3'-nucleotidase / 5'-nucleotidase: yfkN (NG74_00796).
(3) From the substrate of step 1: AMP <=> Adenosine. AMP + H2O <=> Adenosine + Orthophosphate (R00183, EC 3.1.3.5). Catalysed by 5'-nucleotidase: yhcR_1; 2',3'-cyclic-nucleotide 2'-phosphodiesterase / 3'-nucleotidase / 5'-nucleotidase: yfkN.
(4) Adenosine <=> Inosine. Adenosine + H2O <=> Inosine + Ammonia (R01560, EC 3.5.4.4). Catalysed by purine-nucleoside/S-methyl-5'-thioadenosine phosphorylase / adenosine deaminase: NG74_01578.
(5) Inosine <=> Hypoxanthine. Inosine + Orthophosphate <=> Hypoxanthine + alpha-D-Ribose 1-phosphate (R01863, EC 2.4.2.1). Catalysed by purine-nucleoside phosphorylase: punA (NG74_02262); purine-nucleoside phosphorylase: deoD (NG74_02022); purine-nucleoside/S-methyl-5'-thioadenosine phosphorylase / adenosine deaminase: NG74_01578.
(6) Hypoxanthine <=> Xanthine. Reaction R01768 or R01769. No gene is listed for this step.
(7) Xanthine <=> Urate. Reaction R02103 or R02107. No gene is listed for this step.

## Reaction sequence 69
(1) Chorismate <=> Prephenate (R01715, EC 5.4.99.5). Catalysed by chorismate mutase: aroH (NG74_02184); chorismate mutase: NG74_02624; 3-deoxy-7-phosphoheptulonate synthase / chorismate mutase: aroF_2.
(2) Prephenate <=> Phenylpyruvate. Prephenate <=> Phenylpyruvate + H2O + CO2 (R01373, EC 4.2.1.51). Catalysed by prephenate dehydratase: pheA (NG74_02623).
(3) Phenylpyruvate <=> L-Phenylalanine. L-Phenylalanine + 2-Oxoglutarate <=> Phenylpyruvate + L-Glutamate (R00694, EC 2.6.1.1, 2.6.1.9). Catalysed by aspartate aminotransferase: NG74_00660, NG74_02150; histidinol-phosphate aminotransferase: hisC; aspartate aminotransferase: aspC (NG74_00987).

## Reaction sequence 70
(1) Chorismate <=> Prephenate. Reaction R01715 (aroH, NG74_02624, aroF_2), as in step 1 of reaction sequence 69.
(2) Prephenate <=> 3-(4-Hydroxyphenyl)pyruvate. Prephenate + NAD+ <=> 3-(4-Hydroxyphenyl)pyruvate + CO2 + NADH + H+ (R01728, EC 1.3.1.12). Catalysed by prephenate dehydrogenase: NG74_02176.
(3) 3-(4-Hydroxyphenyl)pyruvate <=> L-Tyrosine. L-Tyrosine + 2-Oxoglutarate <=> 3-(4-Hydroxyphenyl)pyruvate + L-Glutamate (R00734, EC 2.6.1.1, 2.6.1.9). Catalysed by aspartate aminotransferase: NG74_00660, NG74_02150; histidinol-phosphate aminotransferase: hisC; aspartate aminotransferase: aspC.

## Reaction sequence 71 (genes listed for only part of it)
(1) L-Glutamate <=> 4-Aminobutanoate. Reaction R00261. No gene is listed for this step.
(2) 4-Aminobutanoate <=> Succinate semialdehyde. 4-Aminobutanoate + 2-Oxoglutarate <=> Succinate semialdehyde + L-Glutamate (R01648, EC 2.6.1.19). Catalysed by 4-aminobutyrate aminotransferase / (S)-3-amino-2-methylpropionate transaminase / 5-aminovalerate transaminase: davT (NG74_00392).
(3) Succinate semialdehyde <=> Succinate. Succinate semialdehyde + NAD+ + H2O <=> Succinate + NADH + H+ (R00713, EC 1.2.1.16). Catalysed by succinate-semialdehyde dehydrogenase / glutarate-semialdehyde dehydrogenase: gabD (NG74_00393). Alternatively: Succinate semialdehyde + NADP+ + H2O <=> Succinate + NADPH + H+ (R00714, EC 1.2.1.16, 1.2.1.79). Catalysed by succinate-semialdehyde dehydrogenase / glutarate-semialdehyde dehydrogenase: gabD.

## Reaction sequence 72 (genes listed for only part of it)
(1) Tetrahydrofolate <=> 5,10-Methylenetetrahydrofolate. 5,10-Methylenetetrahydrofolate + Glycine + H2O <=> Tetrahydrofolate + L-Serine (R00945, EC 2.1.2.1). Catalysed by glycine hydroxymethyltransferase: glyA (NG74_03582).
(2) 5,10-Methylenetetrahydrofolate <=> 5,10-Methenyltetrahydrofolate. 5,10-Methylenetetrahydrofolate + NADP+ <=> 5,10-Methenyltetrahydrofolate + NADPH (R01220, EC 1.5.1.5). Catalysed by methylenetetrahydrofolate dehydrogenase (NADP+) / methenyltetrahydrofolate cyclohydrolase: folD (NG74_02370).
(3) 5,10-Methenyltetrahydrofolate <=> 10-Formyltetrahydrofolate. 5,10-Methenyltetrahydrofolate + H2O <=> 10-Formyltetrahydrofolate + H+ (R01655, EC 3.5.4.9). Catalysed by methylenetetrahydrofolate dehydrogenase (NADP+) / methenyltetrahydrofolate cyclohydrolase: folD.
(4) 10-Formyltetrahydrofolate <=> Tetrahydrofolate. Reaction R00943. No gene is listed for this step.

## Reaction sequence 73 (genes listed for only part of it)
(1) Pyruvate <=> (R)-2-Methylmalate. Reaction R07399. No gene is listed for this step.
(2) (R)-2-Methylmalate <=> 2-Methylmaleate. (R)-2-Methylmalate <=> 2-Methylmaleate + H2O (R03896, EC 4.2.1.35). Catalysed by 3-isopropylmalate/(R)-2-methylmalate dehydratase large subunit: leuC; 3-isopropylmalate/(R)-2-methylmalate dehydratase small subunit: leuD.
(3) 2-Methylmaleate <=> D-erythro-3-Methylmalate. 2-Methylmaleate + H2O <=> D-erythro-3-Methylmalate (R03898, EC 4.2.1.35). Catalysed by 3-isopropylmalate/(R)-2-methylmalate dehydratase large subunit: leuC; 3-isopropylmalate/(R)-2-methylmalate dehydratase small subunit: leuD.
(4) D-erythro-3-Methylmalate <=> 2-Oxobutanoate. 2-Oxobutanoate + CO2 + NADH + H+ <=> D-erythro-3-Methylmalate + NAD+ (R00994, EC 1.1.1.85). Catalysed by 3-isopropylmalate dehydrogenase: leuB.

## Reaction sequence 74 (genes listed for only part of it)
(1) Triacylglycerol <=> 1,2-Diacyl-sn-glycerol. Triacylglycerol + H2O <=> 1,2-Diacyl-sn-glycerol + Fatty acid (R02250, EC 3.1.1.3). Catalysed by triacylglycerol lipase: estA (NG74_00280).
(2) 1,2-Diacyl-sn-glycerol <=> 1-Acylglycerol. 1,2-Diacyl-sn-glycerol + H2O <=> 1-Acylglycerol + Fatty acid (R02687, EC 3.1.1.3). Catalysed by triacylglycerol lipase: estA.
(3) 1-Acylglycerol <=> Glycerol. Reaction R01351. No gene is listed for this step.

## Reaction sequence 75 (genes listed for only part of it)
(1) GMP <=> Guanosine. GMP + H2O <=> Guanosine + Orthophosphate (R01227, EC 3.1.3.5). Catalysed by 5'-nucleotidase: yhcR_1; 2',3'-cyclic-nucleotide 2'-phosphodiesterase / 3'-nucleotidase / 5'-nucleotidase: yfkN.
(2) Guanosine <=> Guanine. Guanosine + Orthophosphate <=> Guanine + alpha-D-Ribose 1-phosphate (R02147, EC 2.4.2.1). Catalysed by purine-nucleoside phosphorylase: punA; purine-nucleoside phosphorylase: deoD; purine-nucleoside/S-methyl-5'-thioadenosine phosphorylase / adenosine deaminase: NG74_01578.
(3) Guanine <=> Xanthine. Reaction R01676. No gene is listed for this step.
(4) Xanthine <=> Urate. Reaction R02103 or R02107. No gene is listed for this step.

## Further reactions
* Propenoyl-CoA <=> Propanoyl-CoA. Propanoyl-CoA + NADP+ <=> Propenoyl-CoA + NADPH + H+ (R00919, EC 1.3.1.-). Catalysed by acrylyl-CoA reductase (NADPH): yhfP (NG74_00604).
* Propanoyl-CoA <=> (S)-Methylmalonyl-CoA. ATP + Propanoyl-CoA + HCO3- <=> ADP + Orthophosphate + (S)-Methylmalonyl-CoA (R01859, EC 6.4.1.3). Catalysed by propionyl-CoA carboxylase beta subunit: NG74_02326.
* (S)-Methylmalonyl-CoA <=> (R)-Methylmalonyl-CoA. (R)-Methylmalonyl-CoA <=> (S)-Methylmalonyl-CoA (R02765, EC 5.1.99.1). Catalysed by methylmalonyl-CoA/ethylmalonyl-CoA epimerase: NG74_02327.
* Catechol <=> 2-Hydroxymuconate semialdehyde. Catechol + Oxygen <=> 2-Hydroxymuconate semialdehyde (R00816, EC 1.13.11.2). Catalysed by catechol 2,3-dioxygenase: catE (NG74_00839).
* 2-Hydroxymuconate <=> gamma-Oxalocrotonate (R03966, EC 5.3.2.6). Catalysed by 4-oxalocrotonate tautomerase: ywhB (NG74_03642).
* 4-Methylcatechol <=> 2-Hydroxy-5-methyl-cis,cis-muconic semialdehyde. 4-Methylcatechol + Oxygen <=> 2-Hydroxy-5-methyl-cis,cis-muconic semialdehyde (R05295, EC 1.13.11.2). Catalysed by catechol 2,3-dioxygenase: catE.
* 2-Hydroxy-5-methyl-cis,cis-muconate <=> 2-Oxo-5-methyl-cis-muconate (R05389, EC 5.3.2.6). Catalysed by 4-oxalocrotonate tautomerase: ywhB.
* 3-Oxo-OPC8-CoA <=> OPC6-CoA. OPC6-CoA + Acetyl-CoA <=> CoA + 3-Oxo-OPC8-CoA (R07891, EC 2.3.1.16). Catalysed by acetyl-CoA acyltransferase: fadA.
* 3-Oxo-OPC6-CoA <=> OPC4-CoA. OPC4-CoA + Acetyl-CoA <=> CoA + 3-Oxo-OPC6-CoA (R07895, EC 2.3.1.16). Catalysed by acetyl-CoA acyltransferase: fadA.
* 3-Oxo-OPC4-CoA <=> (+)-7-Isojasmonic acid CoA. (+)-7-Isojasmonic acid CoA + Acetyl-CoA <=> CoA + 3-Oxo-OPC4-CoA (R07899, EC 2.3.1.16). Catalysed by acetyl-CoA acyltransferase: fadA.
* Pyruvate <=> Oxaloacetate. ATP + Pyruvate + HCO3- <=> ADP + Orthophosphate + Oxaloacetate (R00344, EC 6.4.1.1). Catalysed by pyruvate carboxylase: cfiB_1 (NG74_01528).
* (2S)-Ethylmalonyl-CoA <=> (2R)-Ethylmalonyl-CoA (R09979, EC 5.1.99.1). Catalysed by methylmalonyl-CoA/ethylmalonyl-CoA epimerase: NG74_02327.
* 2-Oxoglutarate <=> L-Glutamate. L-Glutamate + NADP+ + H2O <=> 2-Oxoglutarate + Ammonia + NADPH + H+ (R00248, EC 1.4.1.13). Catalysed by glutamate synthase (NADPH) large chain: gltA_2 (NG74_01938); glutamate synthase (NADPH) small chain: gltB (NG74_01937).
* D-Erythrose 4-phosphate + Glycerone phosphate <=> Sedoheptulose 1,7-bisphosphate. Sedoheptulose 1,7-bisphosphate <=> Glycerone phosphate + D-Erythrose 4-phosphate (R01829, EC 4.1.2.13). Catalysed by fructose-bisphosphate aldolase, class II: fbaA.
* Geranylgeranyl diphosphate <=> Prephytoene diphosphate. 2 Geranylgeranyl diphosphate <=> Diphosphate + Prephytoene diphosphate (R02065, EC 2.5.1.32). Catalysed by 15-cis-phytoene synthase: crtB (NG74_01103).
* Prephytoene diphosphate <=> 15-cis-Phytoene. Prephytoene diphosphate <=> Diphosphate + 15-cis-Phytoene (R04218, EC 2.5.1.32). Catalysed by 15-cis-phytoene synthase: crtB.
* trans-Anhydromevalonate 5-phosphate <=> Isopentenyl phosphate. trans-Anhydromevalonate 5-phosphate <=> Isopentenyl phosphate + CO2 (R12895, EC 4.1.1.126). Catalysed by flavin prenyltransferase: bsdB (NG74_00358).
* 5-Aminopentanoate <=> 5-Oxopentanoate. 5-Aminopentanoate + 2-Oxoglutarate <=> 5-Oxopentanoate + L-Glutamate (R02274, EC 2.6.1.48). Catalysed by 4-aminobutyrate aminotransferase / (S)-3-amino-2-methylpropionate transaminase / 5-aminovalerate transaminase: davT.
* 5-Oxopentanoate <=> Glutarate. 5-Oxopentanoate + NAD+ + H2O <=> Glutarate + NADH + H+ (R02401, EC 1.2.1.20). Catalysed by succinate-semialdehyde dehydrogenase / glutarate-semialdehyde dehydrogenase: gabD.
* L-Lysine <=> D-Lysine (R00460, EC 5.1.1.10). Catalysed by amino-acid racemase: racX (NG74_00521).
* L-2-Aminoadipate <=> 2-Oxoadipate. L-2-Aminoadipate + 2-Oxoglutarate <=> 2-Oxoadipate + L-Glutamate (R01939, EC 2.6.1.39). Catalysed by 2-aminoadipate transaminase: lysN (NG74_03305).
* Hydroxypyruvate <=> D-Glycerate. D-Glycerate + NAD+ <=> Hydroxypyruvate + NADH + H+ (R01388, EC 1.1.1.81). Catalysed by glyoxylate/hydroxypyruvate/2-ketogluconate reductase: ghrB (NG74_03359).
* D-Glycerate <=> 2-Phospho-D-glycerate. D-Glycerate + ATP <=> 2-Phospho-D-glycerate + ADP (R08572, EC 2.7.1.165). Catalysed by glycerate 2-kinase: garK (NG74_00020).
* Glycolate + Oxygen <=> Glyoxylate + Hydrogen peroxide (R00475, EC 1.1.3.15). Catalysed by glycolate dehydrogenase FAD-linked subunit: NG74_02715; glycolate dehydrogenase iron-sulfur subunit: lutA_1 (NG74_02716).
* Glyoxylate + L-Glutamate <=> 2-Oxoglutarate + Glycine. Glycine + 2-Oxoglutarate <=> Glyoxylate + L-Glutamate (R00372, EC 2.6.1.-). Catalysed by 2-aminoadipate transaminase: lysN.
* Glyoxylate <=> Glycine. L-Alanine + Glyoxylate <=> Pyruvate + Glycine (R00369, EC 2.6.1.-). Catalysed by 2-aminoadipate transaminase: lysN.
* Hydroxypyruvate <=> D-Glycerate. D-Glycerate + NADP+ <=> Hydroxypyruvate + NADPH + H+ (R01392, EC 1.1.1.79, 1.1.1.81). Catalysed by glyoxylate/hydroxypyruvate/2-ketogluconate reductase: ghrB.
* Uridine <=> alpha-D-Ribose 1-phosphate. Uridine + Orthophosphate <=> Uracil + alpha-D-Ribose 1-phosphate (R01876, EC 2.4.2.2). Catalysed by pyrimidine-nucleoside phosphorylase: pdp (NG74_03822).
* 4-Hydroxy-3-polyprenylbenzoate <=> 2-Polyprenylphenol. 2-Polyprenylphenol + CO2 <=> 4-Hydroxy-3-polyprenylbenzoate (R04985, EC 4.1.1.98). Catalysed by flavin prenyltransferase: bsdB.
* 2-Methoxy-6-all-trans-polyprenyl-1,4-benzoquinol <=> 5-Methoxy-2-methyl-3-(all-trans-polyprenyl)benzene-1,4-diol. S-Adenosyl-L-methionine + 2-Methoxy-6-all-trans-polyprenyl-1,4-benzoquinol <=> S-Adenosyl-L-homocysteine + 5-Methoxy-2-methyl-3-(all-trans-polyprenyl)benzene-1,4-diol (R09737, EC 2.1.1.201). Catalysed by demethylmenaquinone methyltransferase / 2-methoxy-6-polyprenyl-1,4-benzoquinol methylase: ubiE_2.
* UDP-glucose <=> UDP-glucuronate. UDP-glucose + H2O + 2 NAD+ <=> UDP-glucuronate + 2 NADH + 2 H+ (R00286, EC 1.1.1.22). Catalysed by UDPglucose 6-dehydrogenase: tuaD (NG74_03449), ywqF (NG74_03519).
* Xylitol <=> D-Xylulose. Xylitol + NAD+ <=> D-Xylulose + NADH + H+ (R01896, EC 1.1.1.14). Catalysed by L-iditol 2-dehydrogenase: gutB_2 (NG74_00634).
* D-Xylulose <=> D-Xylulose 5-phosphate. ATP + D-Xylulose <=> ADP + D-Xylulose 5-phosphate (R01639, EC 2.7.1.17). Catalysed by xylulokinase: xylB_1 (NG74_01809).
* Cob(II)yrinate a,c diamide <=> Adenosyl cobyrinate a,c diamide. 2 ATP + 2 Cob(II)yrinate a,c diamide + [Reduced NADPH---hemoprotein reductase] <=> 2 Triphosphate + 2 Adenosyl cobyrinate a,c diamide + [Oxidized NADPH---hemoprotein reductase] (R12184, EC 2.5.1.17). Catalysed by cob(I)alamin adenosyltransferase: yvqK (NG74_03177).
* (3S)-3-Hydroxyadipyl-CoA <=> 3-Oxoadipyl-CoA. (3S)-3-Hydroxyadipyl-CoA + NAD+ <=> 3-Oxoadipyl-CoA + NADH + H+ (R06941, EC 1.1.1.157). Catalysed by 3-hydroxybutyryl-CoA dehydrogenase: mmgB (NG74_02349).
* 3-Oxoadipyl-CoA <=> Succinyl-CoA. Succinyl-CoA + Acetyl-CoA <=> CoA + 3-Oxoadipyl-CoA (R00829, EC 2.3.1.16). Catalysed by acetyl-CoA acyltransferase: fadA.
* D-Fructose 6-phosphate <=> D-Mannose 6-phosphate. D-Mannose 6-phosphate <=> D-Fructose 6-phosphate (R00772, EC 5.3.1.8). Catalysed by mannose-6-phosphate isomerase: yvyI_1 (NG74_02541), yvyI_2 (NG74_03467), gmuF (NG74_03767).
* Oxaloacetate <=> L-Aspartate. L-Aspartate + 2-Oxoglutarate <=> Oxaloacetate + L-Glutamate (R00355, EC 2.6.1.1). Catalysed by aspartate aminotransferase: NG74_00660, NG74_02150; aspartate aminotransferase: aspC.
* N-Acetyl-L-citrulline <=> L-Citrulline. N-Acetyl-L-citrulline + H2O <=> Acetate + L-Citrulline (R09107, EC 3.5.1.16). Catalysed by acetylornithine deacetylase: NG74_02033.
* Anthraniloyl-CoA <=> 2-Methylquinolin-4-ol. Anthraniloyl-CoA + 2 Malonyl-CoA <=> 2-Methylquinolin-4-ol + 3 CO2 + 3 CoA (R12049, EC 2.3.1.-). Catalysed by acyl carrier protein: acpA (NG74_01637), acpP (NG74_02310).
* Indoleglycerol phosphate <=> Indole. Indoleglycerol phosphate <=> Indole + D-Glyceraldehyde 3-phosphate (R02340, EC 4.2.1.20). Catalysed by tryptophan synthase alpha chain: trpA; tryptophan synthase beta chain: trpB.
* Acetate <=> Acetyl-CoA. ATP + Acetate + CoA <=> AMP + Diphosphate + Acetyl-CoA (R00235, EC 6.2.1.1). Catalysed by acetyl-CoA synthetase: acsA_1 (NG74_02796), acsA_2 (NG74_02823).
* 5,10-Methylenetetrahydrofolate <=> 5-Methyltetrahydrofolate. 5-Methyltetrahydrofolate + NAD+ <=> 5,10-Methylenetetrahydrofolate + NADH + H+ (R07168, EC 1.5.1.54). Catalysed by methionine synthase / methylenetetrahydrofolate reductase (NADH): yitJ.
* 2-Oxo-3-hydroxy-4-phosphobutanoate <=> O-Phospho-4-hydroxy-L-threonine. O-Phospho-4-hydroxy-L-threonine + 2-Oxoglutarate <=> 2-Oxo-3-hydroxy-4-phosphobutanoate + L-Glutamate (R05085, EC 2.6.1.52). Catalysed by phosphoserine aminotransferase: serC.
* L-4-Hydroxyphenylglycine + L-Arginine + L-Serine <=> Nocardicin G. 5 ATP + 3 L-4-Hydroxyphenylglycine + L-Arginine + L-Serine + H2O <=> 5 AMP + 5 Diphosphate + Nocardicin G + L-4-Hydroxyphenylglycyl-L-arginine (R10880). Catalysed by MbtH protein: NG74_03050.
* Phosphoenolpyruvate <=> 3-Phosphonopyruvate (R00661, EC 5.4.2.9). Catalysed by phosphoenolpyruvate phosphomutase: pphA (NG74_00659).
* Thiamin monophosphate <=> Thiamine. Thiamin monophosphate + H2O <=> Thiamine + Orthophosphate (R02135, EC 3.1.3.1, 3.1.3.100). Catalysed by alkaline phosphatase: phoA; ribosome biogenesis GTPase / thiamine phosphate phosphatase: rsgA (NG74_01624).
* Thiamine <=> Thiamin diphosphate. ATP + Thiamine <=> AMP + Thiamin diphosphate (R00619, EC 2.7.6.2). Catalysed by thiamine pyrophosphokinase: thiN (NG74_01626).
* 2-trans,6-trans-Farnesal <=> Farnesoic acid. 2-trans,6-trans-Farnesal + NAD+ + H2O <=> Farnesoic acid + NADH + H+ (R08146, EC 1.2.1.3). Catalysed by aldehyde dehydrogenase (NAD+): feaB (NG74_01984), alkH_1 (NG74_02807), alkH_2 (NG74_03863).
* 3-Ureidopropionate <=> beta-Alanine. 3-Ureidopropionate + H2O <=> beta-Alanine + CO2 + Ammonia (R00905, EC 3.5.1.6). Catalysed by beta-ureidopropionase / N-carbamoyl-L-amino-acid hydrolase: amaB (NG74_00532).
* (R)-3-Ureidoisobutyrate <=> (R)-3-Amino-2-methylpropanoate. (R)-3-Ureidoisobutyrate + H2O <=> (R)-3-Amino-2-methylpropanoate + CO2 + Ammonia (R04666, EC 3.5.1.6). Catalysed by beta-ureidopropionase / N-carbamoyl-L-amino-acid hydrolase: amaB.
* (S)-Allantoin <=> Allantoate. (S)-Allantoin + H2O <=> Allantoate (R02425, EC 3.5.2.5). Catalysed by allantoinase: allB (NG74_03099).
* L-Threonine <=> 2-Oxobutanoate. L-Threonine <=> 2-Oxobutanoate + Ammonia (R00996, EC 4.3.1.19). Catalysed by threonine dehydratase: ilvA (NG74_02085).
* Pimelate <=> Pimeloyl-CoA. ATP + Pimelate + CoA <=> AMP + Diphosphate + Pimeloyl-CoA (R03209, EC 6.2.1.14). Catalysed by 6-carboxyhexanoate--CoA ligase: bioW (NG74_01905).
* 7,8-Dihydroneopterin 3'-triphosphate <=> 6-Pyruvoyltetrahydropterin. 7,8-Dihydroneopterin 3'-triphosphate <=> 6-Pyruvoyltetrahydropterin + Triphosphate (R04286, EC 4.2.3.12). Catalysed by 6-pyruvoyltetrahydropterin/6-carboxytetrahydropterin synthase: queD.
* Ammonia <=> L-Glutamine. ATP + L-Glutamate + Ammonia <=> ADP + Orthophosphate + L-Glutamine (R00253, EC 6.3.1.2). Catalysed by glutamine synthetase: glnA (NG74_01795).
* (2R)-3-Sulfolactate <=> 3-Sulfopyruvate. (2R)-3-Sulfolactate + NAD+ <=> 3-Sulfopyruvate + NADH + H+ (R07136, EC 1.1.1.37). Catalysed by malate dehydrogenase: mdh.
* L-Arginine <=> L-Ornithine + Urea. L-Arginine + H2O <=> L-Ornithine + Urea (R00551, EC 3.5.3.1). Catalysed by arginase: rocF (NG74_03898).
* 3-Oxopropanoate <=> Acetyl-CoA. 3-Oxopropanoate + CoA + NAD+ <=> Acetyl-CoA + CO2 + NADH + H+ (R00705, EC 1.2.1.18, 1.2.1.27). Catalysed by malonate-semialdehyde dehydrogenase (acetylating) / methylmalonate-semialdehyde dehydrogenase: iolA (NG74_03852).
* 3-Oxopropanoate <=> Acetyl-CoA. 3-Oxopropanoate + CoA + NADP+ <=> Acetyl-CoA + CO2 + NADPH + H+ (R00706, EC 1.2.1.18). Catalysed by malonate-semialdehyde dehydrogenase (acetylating) / methylmalonate-semialdehyde dehydrogenase: iolA.
* O-Phospho-L-homoserine <=> L-Threonine. O-Phospho-L-homoserine + H2O <=> L-Threonine + Orthophosphate (R01466, EC 4.2.3.1). Catalysed by threonine synthase: thrC (NG74_03085).

This pathway is Metabolic pathways - Bacillus velezensis JS25R.
KEGG pathway bmp01100
